L-histidine biosynthesis in Isoalcanivorax pacificus
Subsystem of Alcanivorax-pacificus (paromita98/RECONSTRUCTION-OF-GENOME-SCALE-METABOLIC-MODEL), a genome-scale metabolic model of Isoalcanivorax pacificus. It holds 11 reactions and 8 genes.

reaction | equation | compartment | EC | gene rule | PMID
1-(5-phospho-D-ribosyl)-ATP:diphosphate phospho-alpha-D-ribosyl-transferase | ATP + PRPP => PPi + H+ + Phosphoribosyl-ATP | cytosol | 2.4.2.17 | NZ_CP004387_1_975752_976366 | -
Phosphoribosyl-ATP pyrophosphohydrolase | H2O + Phosphoribosyl-ATP => PPi + 2 H+ + Phosphoribosyl-AMP | cytosol | 3.6.1.31 | - | -
1-(5-phospho-D-ribosyl)-AMP 1,6-hydrolase | H2O + Phosphoribosyl-AMP <=> phosphoribosylformiminoaicar-phosphate | cytosol | 3.5.4.19 | - | -
N-(5'-Phospho-D-ribosylformimino)-5-amino-1- (5''-phospho-D-ribosyl)-4-imidazolecarboxamide ketol-isomerase | H+ + phosphoribosylformiminoaicar-phosphate <=> phosphoribulosylformimino-AICAR-phosphate | cytosol | 5.3.1.16 | NZ_CP004387_1_299886_300614 | -
Imidazole-glycerol-3-phosphate synthase | 2 H+ + L-Glutamate + D-erythro-imidazol-glycerol-phosphate + AICAR <=> L-Glutamine + phosphoribulosylformimino-AICAR-phosphate | cytosol | 4.3.2.10 | NZ_CP004387_1_301527_302294 | -
L-Histidinol-phosphate phosphohydrolase | H2O + L-histidinol-phosphate => Phosphate + L-Histidinol | cytosol | 3.1.3.15 | NZ_CP004387_1_233028_232378 | -
L-Histidinol:NAD+ oxidoreductase | H2O + 2 NAD + L-Histidinol => 3 H+ + 2 NADH + L-Histidine | cytosol | 1.1.1.23 | NZ_CP004387_1_976402_977679 | -
L-Histidinol:NAD+ oxidoreductase | NAD + L-Histidinol <=> H+ + NADH + L-Histidinal | cytosol | 1.1.1.23 | NZ_CP004387_1_976402_977679 | -
L-Histidinal:NAD+ oxidoreductase | H2O + NAD + L-Histidinal => 2 H+ + NADH + L-Histidine | cytosol | 1.1.1.23 | NZ_CP004387_1_976402_977679 | -
5-Amino-2-oxopentanoate:2-oxoglutarate aminotransferase | 2-Oxoglutarate + L-histidinol-phosphate <=> L-Glutamate + imidazole acetol-phosphate | cytosol | 2.6.1.9 | NZ_CP004387_1_2382832_2381771 or NZ_CP004387_1_977706_978749 | -
D-erythro-1-(Imidazol-4-yl)glycerol 3-phosphate hydro-lyase | D-erythro-imidazol-glycerol-phosphate => H2O + imidazole acetol-phosphate | cytosol | 4.2.1.19 | NZ_CP004387_1_298581_299165 | -

Genes: NZ_CP004387_1_975752_976366, NZ_CP004387_1_976402_977679, NZ_CP004387_1_233028_232378, NZ_CP004387_1_2382832_2381771, NZ_CP004387_1_977706_978749, NZ_CP004387_1_298581_299165, NZ_CP004387_1_301527_302294, NZ_CP004387_1_299886_300614